Aminobenzoate degradation in Neisseria meningitidis
Subsystem of 487.517 (emmamglass/PATHGENN), a genome-scale metabolic model of Neisseria meningitidis. It holds 4 reactions and 5 genes.
The model file names no subsystems; reactions are grouped by the subsystem or pathway that their identifiers have in BiGG, VMH, KEGG or MetaCyc, so a group may be only a fragment of its pathway.
Identifiers like lagg:B0E33_10030 are KEGG genes, often of other species, which seem to stand in for this genome's matching genes.

1. Acylamide aminohydrolase (rxn03869_c), EC 3.5.1.4
   Benzamide + H2O -> Benzoate + NH3  (cytosol)
   Genes: lagg:B0E33_10030 or vei:Veis_0353

2. Nitrile aminohydrolase (rxn03870_c), EC 3.5.5.1
   Cyanobenzene + 2 H2O <-> NH3 + Benzoate  (cytosol)
   Genes: pse:NH8B_1273

3. 4-Hydroxybenzoate Carboxy-Lyase (Phenol-Forming) (rxn00921_c), EC 4.1.1.61
   4-Hydroxybenzoate + H+ -> Phenol + CO2  (cytosol)
   Genes: nmx:NMA510612_0557

4. vanillin:NAD oxidoreductase (rxn03969_c), EC 1.2.1.67
   Vanillin + H2O + NAD <-> Vanillate + NADH + 2 H+  (cytosol)
   Genes: phr:C6569_00880

Genes: lagg:B0E33_10030, vei:Veis_0353, pse:NH8B_1273, nmx:NMA510612_0557, phr:C6569_00880